Mus musculus (BaloniLab/iMiceBrain): Fatty acid oxidation (part 2 of 5)
Organism: Mus musculus
883 reactions and 84 genes.

178. Acetyl Coenzyme A C-Acyltransferase (HMR_3189)
   CoA + 3-Oxotridecanoyl Coenzyme A → Acetyl Coenzyme A + Undecanoyl Coenzyme A  (mitochondrion)
   Genes: Hadha or Hadhb or Acaa2

179. Medium-Chain Acyl Coenzyme A Dehydrogenase (HMR_3190)
   FAD + Undecanoyl Coenzyme A → FADH2 + (2E)-Undecenoyl Coenzyme A  (mitochondrion)
   Genes: Acadm or Acad9

180. Enoyl Coenzyme A Hydratase (HMR_3191)
   H2O + (2E)-Undecenoyl Coenzyme A → 3-Hydroxyundecanoyl Coenzyme A  (mitochondrion)
   Genes: Hadha or Echs1

181. 3-Hydroxyacyl Coenzyme A Dehydrogenase (HMR_3192)
   NAD+ + 3-Hydroxyundecanoyl Coenzyme A → H+ + NADH + 3-Oxoundecanoyl Coenzyme A  (mitochondrion)
   Genes: Hsd17b10 or Hadha or Hadh

182. Acetyl Coenzyme A C-Acyltransferase (HMR_3193)
   CoA + 3-Oxoundecanoyl Coenzyme A → Acetyl Coenzyme A + Nonanoyl Coenzyme A  (mitochondrion)
   Genes: Hadha or Hadhb or Acaa2

183. Medium-Chain Acyl Coenzyme A Dehydrogenase (HMR_3194)
   FAD + Nonanoyl Coenzyme A → FADH2 + (2E)-Nonenoyl Coenzyme A  (mitochondrion)
   Genes: Acadm or Acad9

184. Enoyl Coenzyme A Hydratase (HMR_3195)
   H2O + (2E)-Nonenoyl Coenzyme A → 3-Hydroxynonanoyl Coenzyme A  (mitochondrion)
   Genes: Hadha or Echs1

185. 3-Hydroxyacyl Coenzyme A Dehydrogenase (HMR_3196)
   NAD+ + 3-Hydroxynonanoyl Coenzyme A → H+ + NADH + 3-Oxononanoyl Coenzyme A  (mitochondrion)
   Genes: Hsd17b10 or Hadha or Hadh

186. Acetyl Coenzyme A C-Acyltransferase (HMR_3197)
   CoA + 3-Oxononanoyl Coenzyme A → Acetyl Coenzyme A + Heptanoyl Coenzyme A  (mitochondrion)
   Genes: Hadha or Hadhb or Acaa2

187. Medium-Chain Acyl Coenzyme A Dehydrogenase (HMR_3198)
   FAD + Heptanoyl Coenzyme A → FADH2 + (2E)-Heptenoyl Coenzyme A  (mitochondrion)
   Genes: Acadm or Acad9

188. Enoyl Coenzyme A Hydratase (HMR_3199)
   H2O + (2E)-Heptenoyl Coenzyme A → 3-Hydroxyheptanoyl Coenzyme A  (mitochondrion)
   Genes: Hadha or Echs1

189. 3-Hydroxyacyl Coenzyme A Dehydrogenase (HMR_3200)
   NAD+ + 3-Hydroxyheptanoyl Coenzyme A → H+ + NADH + 3-Oxoheptanoyl Coenzyme A  (mitochondrion)
   Genes: Hsd17b10 or Hadha or Hadh

190. Acetyl Coenzyme A C-Acyltransferase (HMR_3201)
   CoA + 3-Oxoheptanoyl Coenzyme A → Acetyl Coenzyme A + Pentanoyl Coenzyme A  (mitochondrion)
   Genes: Hadha or Hadhb or Acaa2

191. 2-Methyl-Branched-Chain-Enoyl Coenzyme A Reductase (HMR_3202)
   FAD + Pentanoyl Coenzyme A → FADH2 + (2E)-Pentenoyl Coenzyme A  (mitochondrion)
   Genes: Acadsb

192. Enoyl Coenzyme A Hydratase (HMR_3203)
   H2O + (2E)-Pentenoyl Coenzyme A → 3-Hydroxypentanoyl Coenzyme A  (mitochondrion)
   Genes: Hadha or Echs1

193. 3-Hydroxyacyl Coenzyme A Dehydrogenase (HMR_3204)
   NAD+ + 3-Hydroxypentanoyl Coenzyme A → H+ + NADH + 3-Oxopentanoyl Coenzyme A  (mitochondrion)
   Genes: Hsd17b10 or Hadha or Hadh

194. Acetyl Coenzyme A C-Acyltransferase (HMR_3205)
   CoA + 3-Oxopentanoyl Coenzyme A → Acetyl Coenzyme A + Propanoyl Coenzyme A  (mitochondrion)
   Genes: Hadha or Hadhb or Acaa2

195. Beta oxidation of fatty acid (FAOXC183806m)
   2 Oxygen + 5 H2O + 5 CoA + 5 NAD+ + Gamma-Linolenoyl Coenzyme A → 5 H+ + 5 NADH + 5 Acetyl Coenzyme A + 2 Hydrogen Peroxide + Octanoyl Coenzyme A (N-C8:0 Coenzyme A)  (mitochondrion)
   Genes: Acadm or Acads

196. Fatty Acid Beta Oxidation (C18:3->C16:3), Mitochondrial (FAOXC183C163Gm)
   H2O + CoA + NAD+ + FAD + Gamma-Linolenoyl Coenzyme A → H+ + NADH + Acetyl Coenzyme A + FADH2 + 4,7,10-Hexadecatrienoyl Coenzyme A  (mitochondrion)
   Genes: Acadvl and Hadha and Hadhb

197. Fatty Acid Beta Oxidation (C16:3->C16:4), Mitochondrial (FAOXC163C164Gm)
   FAD + 4,7,10-Hexadecatrienoyl Coenzyme A → FADH2 + 2,4,7,10-Hexadecatetraenoyl Coenzyme A  (mitochondrion)
   Genes: Acadvl

198. Fatty Acid Beta Oxidation (C16:4->C16:3), Mitochondrial (FAOXC164GC163m)
   H+ + NADPH + 2,4,7,10-Hexadecatetraenoyl Coenzyme A → NADP+ + 3,7,10-Hexadecatrienoyl Coenzyme A  (mitochondrion)
   Genes: Decr1

199. Isomerization (C16:3), Mitochondrial (FAOXC163Gm)
   3,7,10-Hexadecatrienoyl Coenzyme A → 2,7,10-Hexadecatrienoyl Coenzyme A  (mitochondrion)
   Genes: Eci1

200. Fatty Acid Beta Oxidation (C16:3->C14:2), Mitochondrial (FAOXC163GC142m)
   H2O + CoA + NAD+ + 2,7,10-Hexadecatrienoyl Coenzyme A → H+ + NADH + Acetyl Coenzyme A + 5,8-Tetradecadienoyl Coenzyme A  (mitochondrion)
   Genes: Hadha and Hadhb

201. Fatty Acid Beta Oxidation (C14:2->C12:2), Mitochondrial (FAOXC142C122m)
   H2O + CoA + NAD+ + FAD + 5,8-Tetradecadienoyl Coenzyme A → H+ + NADH + Acetyl Coenzyme A + FADH2 + 3,6-Dodecadienoyl Coenzyme A  (mitochondrion)
   Genes: Acadvl and Hadha and Hadhb

202. Isomerization (C12:2), Mitochondrial (FAOXC122m)
   3,6-Dodecadienoyl Coenzyme A → 2,6-Dodecadienoyl Coenzyme A  (mitochondrion)
   Genes: Eci1

203. Fatty Acid Beta Oxidation (C12:2->C10:1), Mitochondrial (FAOXC122C101m)
   H2O + CoA + NAD+ + 2,6-Dodecadienoyl Coenzyme A → H+ + NADH + Acetyl Coenzyme A + 4-Decenoyl Coenzyme A  (mitochondrion)
   Genes: Echs1 and Hadh and Acaa2

204. Beta oxidation of fatty acid (FAOXC183803m)
   5 H2O + 5 CoA + 5 NAD+ + 2 FAD + Alpha-Linolenoyl Coenzyme A → 5 H+ + 5 NADH + 5 Acetyl Coenzyme A + 2 FADH2 + Octanoyl Coenzyme A (N-C8:0 Coenzyme A)  (mitochondrion)
   Genes: Acadm or Acads

205. Fatty Acid Beta Oxidation (C18:3->C16:3), Mitochondrial (FAOXC183C163m)
   H2O + CoA + NAD+ + FAD + Alpha-Linolenoyl Coenzyme A → H+ + NADH + Acetyl Coenzyme A + FADH2 + 7,10,13-Hexadecatrienoyl Coenzyme A  (mitochondrion)
   Genes: Acadvl and Hadha and Hadhb

206. Fatty Acid Beta Oxidation (C16:3->C14:3), Mitochondrial (FAOXC163C143m)
   H2O + CoA + NAD+ + FAD + 7,10,13-Hexadecatrienoyl Coenzyme A → H+ + NADH + Acetyl Coenzyme A + FADH2 + 5,8,11-Tetradecatrienoyl Coenzyme A  (mitochondrion)
   Genes: Acadvl and Hadha and Hadhb

207. Hydrolysis of 7, 10, 13-Hexadecatrienoylcoa to 7, 10, 13-Hexadecatrienoic Acid (HEXDTRm)
   H2O + 7,10,13-Hexadecatrienoyl Coenzyme A → H+ + CoA + (Z,Z,Z)-7,10,13-Hexadecatrienoic Acid  (mitochondrion)
   Genes: Acot2 or Acot7 or Acot8 or Acot13

208. Enoyl Coenzyme A Hydratase (HMR_3426)
   8 H2O + 8 CoA + 8 NAD+ + 5 FAD + Alpha-Linolenoyl Coenzyme A → 8 H+ + 8 NADH + 9 Acetyl Coenzyme A + 5 FADH2  (mitochondrion)
   Genes: Acaa1b or Hsd17b10 or Acadvl or Hadha or Acadl or Acadm or Echs1 or Hadhb or Hadh or Acaa2 or Acad9

209. Beta oxidation of fatty acid (FAOXC182806m)
   5 H2O + 5 CoA + 5 NAD+ + 3 FAD + Linoleic Coenzyme A → 5 H+ + 5 NADH + 5 Acetyl Coenzyme A + 3 FADH2 + Octanoyl Coenzyme A (N-C8:0 Coenzyme A)  (mitochondrion)
   Genes: Acadm or Acads

210. RE1516M
   FAD + Linoleic Coenzyme A ⇌ FADH2 + Trans,Cis,Cis-2,9,12-Octadecatrienoyl Coenzyme A  (mitochondrion)
   Genes: Acadl or Acox1

211. Enoyl Coenzyme A Hydratase (RE1523M)
   H2O + Trans,Cis,Cis-2,9,12-Octadecatrienoyl Coenzyme A ⇌ (3S)-3-Hydroxylinoleoyl Coenzyme A  (mitochondrion)
   Genes: Echs1 or Hadha or Ehhadh or Hadhb

212. 3-Hydroxyacyl Coenzyme A Dehydrogenase (RE0512M)
   NAD+ + (3S)-3-Hydroxylinoleoyl Coenzyme A → H+ + NADH + 3-Oxolinoleoyl Coenzyme A  (mitochondrion)
   Genes: Hadha or Hsd17b4 or Ehhadh or Hadh or Hsd17b10 or Hadhb

213. Fatty Acid Beta Oxidation (C18:2->C16:2), Mitochondrial (FAOXC182C162m)
   H2O + CoA + NAD+ + FAD + Linoleic Coenzyme A → H+ + NADH + Acetyl Coenzyme A + FADH2 + 7,10-Hexadecadienoyl Coenzyme A  (mitochondrion)
   Genes: Acadvl and Hadha and Hadhb

214. Fatty Acid Beta Oxidation (C16:2->C14:2), Mitochondrial (FAOXC162C142m)
   H2O + CoA + NAD+ + FAD + 7,10-Hexadecadienoyl Coenzyme A → H+ + NADH + Acetyl Coenzyme A + FADH2 + 5,8-Tetradecadienoyl Coenzyme A  (mitochondrion)
   Genes: Acadvl and Hadha and Hadhb

215. Fatty Acid Beta Oxidation (C18:2->C18:2Oh), Mitochondrial (FAOXC182C182OHm)
   H2O + FAD + Linoleic Coenzyme A → FADH2 + 3-Hydroxyoctadecadienoyl Coenzyme A  (mitochondrion)
   Genes: Acadvl and Hadha

216. Transport of 3-Hydroxyoctadecadienoyl Coenzyme A from Mitochondria into Cytosol (OCTDEC2ACBP)
   3-Hydroxyoctadecadienoyl Coenzyme A [mitochondrion] ⇌ 3-Hydroxyoctadecadienoyl Coenzyme A [cytoplasm]
   Genes: Dbi

217. Production of 3-Hydroxyoctadecadienoylcarnitine (C182OHc)
   L-Carnitine + 3-Hydroxyoctadecadienoyl Coenzyme A ⇌ CoA + 3-Hydroxyoctadecadienoylcarnitine  (cytoplasm)
   Genes: Cpt1a or Cpt1b or Cpt1c

218. Transport of 3-Hydroxyoctadecadienoyl Carnitine into Extra Cellular Space (HOCTDEC2CRNe)
   3-Hydroxyoctadecadienoylcarnitine [cytoplasm] → 3-Hydroxyoctadecadienoylcarnitine [extracellular]

219. Beta oxidation of fatty acid (FAOXC18280m)
   5 H2O + 5 CoA + 5 NAD+ + 3 FAD + (6Z,9Z)-Octadecadienoyl Coenzyme A → 5 H+ + 5 NADH + 5 Acetyl Coenzyme A + 3 FADH2 + Octanoyl Coenzyme A (N-C8:0 Coenzyme A)  (mitochondrion)
   Genes: Acadm or Acads

220. Fatty Acid Beta Oxidation Trans (C18:2->C16:2), Mitochondrial (FAOXTC182TC162m)
   H2O + CoA + NAD+ + FAD + (6Z,9Z)-Octadecadienoyl Coenzyme A → H+ + NADH + Acetyl Coenzyme A + FADH2 + Trans7,10-Hexadecadienoyl Coenzyme A  (mitochondrion)
   Genes: Acadvl and Hadha and Hadhb

221. Fatty Acid Beta Oxidation (C16:2->C16:2Oh), Mitochondrial (FAOXC162C162OHm)
   H2O + FAD + Trans7,10-Hexadecadienoyl Coenzyme A → FADH2 + 3-Hydroxy Trans7,10-Hexadecadienoyl Coenzyme A  (mitochondrion)
   Genes: Acadvl and Hadha

222. Transport of 3-Hydroxy Trans7, 10-Hexadecadienoylcoa from Mitochondria into Cytosol (C162ACBP)
   3-Hydroxy Trans7,10-Hexadecadienoyl Coenzyme A [mitochondrion] ⇌ 3-Hydroxy Trans7,10-Hexadecadienoyl Coenzyme A [cytoplasm]
   Genes: Dbi

223. Production of 3-Hydroxy Hexadecadienoyl Carnitine (C162OHc)
   L-Carnitine + 3-Hydroxy Trans7,10-Hexadecadienoyl Coenzyme A ⇌ CoA + 3-Hydroxy Trans7,10-Hexadecadienoyl Carnitine  (cytoplasm)
   Genes: Cpt1a or Cpt1b or Cpt1c

224. Excretion of 3-Hydroxy Trans7,10-Hexadecadienoyl Carnitine (C162OHe)
   3-Hydroxy Trans7,10-Hexadecadienoyl Carnitine [cytoplasm] → 3-Hydroxy Trans7,10-Hexadecadienoyl Carnitine [extracellular]

225. Fatty Acid Beta Oxidation Trans (C16:2->C14:2), Mitochondrial (FAOXTC162TC142m)
   H2O + CoA + NAD+ + FAD + Trans7,10-Hexadecadienoyl Coenzyme A → H+ + NADH + Acetyl Coenzyme A + FADH2 + Trans5,8Tetradecadienoyl Coenzyme A  (mitochondrion)
   Genes: Acadvl and Hadha and Hadhb

226. Fatty Acid Beta Oxidation (C14:2->C14:2Oh), Mitochondrial (FAOXC142C142OHm)
   H2O + FAD + Trans5,8Tetradecadienoyl Coenzyme A → FADH2 + 3-Hydroxy Trans5,8Tetradecadienoyl Coenzyme A  (mitochondrion)
   Genes: Acadvl and Hadha

227. Transport of 3-Hydroxytetradeca Dienoyl Coenzyme A from Mitochondria into Cytosol (C142ACBP)
   3-Hydroxy Trans5,8Tetradecadienoyl Coenzyme A [mitochondrion] ⇌ 3-Hydroxy Trans5,8Tetradecadienoyl Coenzyme A [cytoplasm]
   Genes: Dbi

228. Production of 3-Hydroxytetradeca Dienoyl Carnitine (C142OHc)
   L-Carnitine + 3-Hydroxy Trans5,8Tetradecadienoyl Coenzyme A ⇌ CoA + 3-Hydroxy Trans5,8Tetradecadienoyl Carnitine  (cytoplasm)
   Genes: Cpt1a or Cpt1b or Cpt1c

229. Excretion of 3-Hydroxy Trans5,8Tetradecadienoyl Carnitine (C142OHe)
   3-Hydroxy Trans5,8Tetradecadienoyl Carnitine [cytoplasm] → 3-Hydroxy Trans5,8Tetradecadienoyl Carnitine [extracellular]

230. Fatty Acid Beta Oxidation Trans (C14:2->C12:2), Mitochondrial (FAOXTC142TC122m)
   H2O + CoA + NAD+ + FAD + Trans5,8Tetradecadienoyl Coenzyme A → H+ + NADH + Acetyl Coenzyme A + FADH2 + Trans3,6Dodecadienoyl Coenzyme A  (mitochondrion)
   Genes: Acadvl and Hadha and Hadhb

231. Isomerization Trans (C12:2), Mitochondrial (FAOXTC122m)
   Trans3,6Dodecadienoyl Coenzyme A → Trans2,6Dodecadienoyl Coenzyme A  (mitochondrion)
   Genes: Eci1

232. Fatty Acid Beta Oxidation Trans (C12:2->C10:1), Mitochondrial (FAOXTC122TC101m)
   H2O + CoA + NAD+ + Trans2,6Dodecadienoyl Coenzyme A → H+ + NADH + Acetyl Coenzyme A + Trans4Decenoyl Coenzyme A  (mitochondrion)
   Genes: Echs1 and Hadh and Acaa2

233. Fatty Acid Beta Oxidation Trans (C10:1->C10:2), Mitochondrial (FAOXTC101TC102m)
   FAD + Trans4Decenoyl Coenzyme A → FADH2 + Cis2Trans4Decadienoyl Coenzyme A  (mitochondrion)
   Genes: Acadm

234. Fatty Acid Beta Oxidation Trans (C10:2->C10:1), Mitochondrial (FAOXTC102C101m)
   H+ + NADPH + Cis2Trans4Decadienoyl Coenzyme A → NADP+ + 3-Decenoyl Coenzyme A  (mitochondrion)
   Genes: Decr1

235. Hydrolysis of Trans7, 10-Hexadecadienoylcoa to 7Z, 10Z-Hexadecadienoic Acid (THEXDDm)
   H2O + Trans7,10-Hexadecadienoyl Coenzyme A → H+ + CoA + 7Z,10Z-Hexadecadienoic Acid  (mitochondrion)
   Genes: Acot2 or Acot7 or Acot8 or Acot13

236. Enoyl Coenzyme A Hydratase (HMR_3409)
   8 H2O + 8 CoA + 8 NAD+ + 6 FAD + (6Z,9Z)-Octadecadienoyl Coenzyme A → 8 H+ + 8 NADH + 9 Acetyl Coenzyme A + 6 FADH2  (mitochondrion)
   Genes: Acaa1b or Hsd17b10 or Acadvl or Hadha or Acadl or Acadm or Echs1 or Hadhb or Hadh or Acaa2 or Acad9

237. Beta oxidation of long chain fatty acid (odd chain) (FAOXC170m)
   7 H2O + 7 CoA + 7 NAD+ + 7 FAD + Heptadecanoyl Coenzyme A → 7 H+ + 7 NADH + 7 Acetyl Coenzyme A + Propanoyl Coenzyme A + 7 FADH2  (mitochondrion)
   Genes: Acadm

238. Beta oxidation of long chain fatty acid (odd chain) (FAOXC170150m)
   H2O + CoA + NAD+ + FAD + Heptadecanoyl Coenzyme A → H+ + NADH + Acetyl Coenzyme A + FADH2 + Pentadecanoyl Coenzyme A  (mitochondrion)
   Genes: Acadvl and Hadha and Hadhb

239. Dehydrogenation of Heptadecanoyl Coa (HPDECECOAm)
   FAD + Heptadecanoyl Coenzyme A → FADH2 + Trans-Delta-2-Heptadecanoyl Coenzyme A  (mitochondrion)
   Genes: Acadl

240. Hydrolysis of Heptadecenoyl Coa (HPDECEm)
   H2O + Trans-Delta-2-Heptadecanoyl Coenzyme A → H+ + CoA + Trans-Delta-2-Heptadecanoic Acid  (mitochondrion)
   Genes: Acot2 or Acot7 or Acot8 or Acot13

241. Medium-Chain Acyl Coenzyme A Dehydrogenase (HMR_3178)
   FAD + Heptadecanoyl Coenzyme A → FADH2 + (2E)-Heptadecenoyl Coenzyme A  (mitochondrion)
   Genes: Acadvl or Acadl or Acadm or Acad9

242. Enoyl Coenzyme A Hydratase (HMR_3179)
   H2O + (2E)-Heptadecenoyl Coenzyme A → 3-Hydroxyheptadecanoyl Coenzyme A  (mitochondrion)
   Genes: Hadha or Echs1

243. 3-Hydroxyacyl Coenzyme A Dehydrogenase (HMR_3180)
   NAD+ + 3-Hydroxyheptadecanoyl Coenzyme A → H+ + NADH + 3-Oxoheptadecanoyl Coenzyme A  (mitochondrion)
   Genes: Hsd17b10 or Hadha or Hadh

244. Acetyl Coenzyme A C-Acyltransferase (HMR_3181)
   CoA + 3-Oxoheptadecanoyl Coenzyme A → Acetyl Coenzyme A + Pentadecanoyl Coenzyme A  (mitochondrion)
   Genes: Hadha or Hadhb or Acaa2

245. Beta oxidation  fatty acid (FAOXC1811601m)
   5 H2O + 5 CoA + 5 NAD+ + 4 FAD + (2E)-Octadecenoyl Coenzyme A → 5 H+ + 5 NADH + 5 Acetyl Coenzyme A + 4 FADH2 + Octanoyl Coenzyme A (N-C8:0 Coenzyme A)  (mitochondrion)
   Genes: Acads or Acadm

246. Enoyl Coenzyme A Hydratase (HMR_3116)
   H2O + (2E)-Octadecenoyl Coenzyme A → 3-Hydroxyoctadecanoyl Coenzyme A  (mitochondrion)
   Genes: Hadha or Echs1

247. 3-Hydroxyacyl Coenzyme A Dehydrogenase (HMR_3117)
   NAD+ + 3-Hydroxyoctadecanoyl Coenzyme A → H+ + NADH + 3-Oxooctadecanoyl Coenzyme A  (mitochondrion)
   Genes: Hsd17b10 or Hadha or Hadh

248. Beta-ketoacyl CoA thiolase (18:0) (KAT180_m)
   CoA + 3-Oxooctadecanoyl Coenzyme A → Acetyl Coenzyme A + Palmitoyl Coenzyme A (N-C16:0 Coenzyme A)  (mitochondrion)
   Genes: Hadha or Hadhb or Acaa2

249. Beta oxidation of long chain fatty acid (FAOXC160)
   7 H2O + 7 CoA + 7 NAD+ + 7 FAD + Palmitoyl Coenzyme A (N-C16:0 Coenzyme A) → 7 H+ + 7 NADH + 8 Acetyl Coenzyme A + 7 FADH2  (mitochondrion)
   Genes: Acadm or Acads

250. Beta oxidation of long chain fatty acid (FAOXC16080m)
   4 H2O + 4 CoA + 4 NAD+ + 4 FAD + Palmitoyl Coenzyme A (N-C16:0 Coenzyme A) → 4 H+ + 4 NADH + 4 Acetyl Coenzyme A + 4 FADH2 + Octanoyl Coenzyme A (N-C8:0 Coenzyme A)  (mitochondrion)
   Genes: Acads or Acadm

251. Trans-2-enoyl-CoA reductase (NADPH) (C16:0) (ACOAR7m), EC 1.3.1.38, 1.3.1.8
   H+ + NADPH + Trans-Hexadec-2-Enoyl Coenzyme A ⇌ NADP+ + Palmitoyl Coenzyme A (N-C16:0 Coenzyme A)  (mitochondrion)
   Genes: Pecr or Mecr

252. Palmitoyl Coenzyme A:Oxygen 2-Oxidoreductase (r0310)
   Palmitoyl Coenzyme A (N-C16:0 Coenzyme A) + Ubiquinone-10 → Trans-Hexadec-2-Enoyl Coenzyme A + Ubiquinol-10  (mitochondrion)
   Genes: Acadvl or Acox3 or Acadl or Acadm or Acox1

253. Beta oxidation  fatty acid (FAOXC161802m)
   4 H2O + 4 CoA + 4 NAD+ + 3 FAD + Trans-Hexadec-2-Enoyl Coenzyme A → 4 H+ + 4 NADH + 4 Acetyl Coenzyme A + 3 FADH2 + Octanoyl Coenzyme A (N-C8:0 Coenzyme A)  (mitochondrion)
   Genes: Acadm or Acads

254. Beta oxidation of long chain fatty acid (FAOXC160140m)
   H2O + CoA + NAD+ + FAD + Palmitoyl Coenzyme A (N-C16:0 Coenzyme A) → H+ + NADH + Acetyl Coenzyme A + FADH2 + Myristoyl Coenzyme A  (mitochondrion)
   Genes: Acadvl and Hadha and Hadhb

255. Fatty Acid Beta Oxidation (C16->C16Oh), Mitochondrial (FAOXC16C16OHm)
   H2O + FAD + Palmitoyl Coenzyme A (N-C16:0 Coenzyme A) → FADH2 + 3-Hydroxyhexadecanoyl Coenzyme A  (mitochondrion)
   Genes: Acadvl and Hadha

256. Transport of 3-hydroxyhexadecanoylcoa from mitochondria into the cytosol (HDECAACBP)
   3-Hydroxyhexadecanoyl Coenzyme A [mitochondrion] ⇌ 3-Hydroxyhexadecanoyl Coenzyme A [cytoplasm]
   Genes: Dbi

257. Production of 3-hydroxyhexadecanoylcarnitinec (C16OHc)
   L-Carnitine + 3-Hydroxyhexadecanoyl Coenzyme A ⇌ CoA + 3-Hydroxyhexadecanoylcarnitine  (cytoplasm)
   Genes: Cpt1a or Cpt1b or Cpt1c

258. Transport of 3-hydroxyhexadecanoyl carnitine into extra cellular space (HEXDCRNe)
   3-Hydroxyhexadecanoylcarnitine [cytoplasm] → 3-Hydroxyhexadecanoylcarnitine [extracellular]

259. Acyl-CoA dehydrogenase (16:0) (ACOADH160_m)
   FAD + Palmitoyl Coenzyme A (N-C16:0 Coenzyme A) → FADH2 + Trans-Hexadec-2-Enoyl Coenzyme A  (mitochondrion)
   Genes: Acadvl or Acadl or Acadm or Acad9

260. Beta oxidation  fatty acid (FAOXC204184m)
   H2O + CoA + NAD+ + FAD + (8Z,11Z,14Z,17Z)-Eicosatetraenoyl Coenzyme A → H+ + NADH + Acetyl Coenzyme A + FADH2 + Stearidonoyl Coenzyme A  (mitochondrion)
   Genes: Acads or Acadm

261. Enoyl Coenzyme A Hydratase (HMR_3427)
   9 H2O + 9 CoA + 9 NAD+ + 5 FAD + (8Z,11Z,14Z,17Z)-Eicosatetraenoyl Coenzyme A → 9 H+ + 9 NADH + 10 Acetyl Coenzyme A + 5 FADH2  (mitochondrion)
   Genes: Acaa1b or Hsd17b10 or Acadvl or Hadha or Acadl or Acadm or Echs1 or Hadhb or Hadh or Acaa2 or Acad9

262. Beta oxidation of long chain fatty acid (FAOXC11)
   H2O + CoA + NAD+ + 4,8 Dimethylnonanoyl Coenzyme A → H+ + NADH + Acetyl Coenzyme A + 2,6 Dimethylheptanoyl Coenzyme A  (mitochondrion)
   Genes: Acadm

263. Medium-Chain Acyl Coenzyme A Dehydrogenase (HMR_3522)
   FAD + 4,8 Dimethylnonanoyl Coenzyme A → 2 H+ + FADH2 + 4(R),8-Dimethyl-Trans-2-Nonenoyl Coenzyme A  (mitochondrion)
   Genes: Acadl or Acadm

264. Enoyl Coenzyme A Hydratase (RE3192M)
   H2O + 4(R),8-Dimethyl-Trans-2-Nonenoyl Coenzyme A ⇌ 3(S)-Hydroxy-4(R),8-Dimethyl-Nonanoyl Coenzyme A  (mitochondrion)
   Genes: Echs1 or Hadha or Ehhadh or Hadhb

265. 3-Hydroxyacyl Coenzyme A Dehydrogenase (RE3177M)
   NAD+ + 3(S)-Hydroxy-4(R),8-Dimethyl-Nonanoyl Coenzyme A ⇌ H+ + NADH + 3-Oxo-4(R),8-Dimethyl-Nonanoyl Coenzyme A  (mitochondrion)
   Genes: Hadha or Hsd17b4 or Ehhadh or Hadh or Hsd17b10 or Hadhb

266. Beta oxidation of fatty acid (FAOXC2031836m)
   H2O + CoA + NAD+ + FAD + Dihomo-Gamma-Linolenyl Coenzyme A → H+ + NADH + Acetyl Coenzyme A + FADH2 + Gamma-Linolenoyl Coenzyme A  (mitochondrion)
   Genes: Acads or Acadm

267. Beta oxidation of fatty acid (FAOXC2251836m)
   2 H2O + 2 CoA + 2 NAD+ + (4Z,7Z,10Z,13Z,16Z)-Docosapentaenoyl Coenzyme A → 2 H+ + 2 NADH + 2 Acetyl Coenzyme A + Gamma-Linolenoyl Coenzyme A  (mitochondrion)
   Genes: Acadm or Acads

268. Beta oxidation of long chain fatty acid (FAOXC2252053m)
   Oxygen + H2O + CoA + NAD+ + (4Z,7Z,10Z,13Z,16Z)-Docosapentaenoyl Coenzyme A → H+ + NADH + Acetyl Coenzyme A + Hydrogen Peroxide + Eicosa-5,8,11,14,17-All-Cis-Pentaenoyl Coenzyme A  (mitochondrion)
   Genes: Acads or Acadm

269. Fatty Acid Beta Oxidation (C22:5->C22:6), Mitochondrial (FAOXC225C226m)
   FAD + (4Z,7Z,10Z,13Z,16Z)-Docosapentaenoyl Coenzyme A → FADH2 + 2,4,7,10,13,16-Docosahexenoyl Coenzyme A  (mitochondrion)
   Genes: Acadvl

270. Fatty Acid Beta Oxidation (C22:6->C22:5), Mitochondrial (FAOXC226C225m)
   H+ + NADPH + 2,4,7,10,13,16-Docosahexenoyl Coenzyme A → NADP+ + 3,7,10,13,16-Docosapentenoyl Coenzyme A  (mitochondrion)
   Genes: Decr1

271. Isomerization (C22:5), Mitochondrial (FAOXC225m)
   3,7,10,13,16-Docosapentenoyl Coenzyme A → 2,7,10,13,16-Docosapentenoyl Coenzyme A  (mitochondrion)
   Genes: Eci1

272. Fatty Acid Beta Oxidation (C22:5->C20:4), Mitochondrial (FAOXC225C204m)
   H2O + CoA + NAD+ + 2,7,10,13,16-Docosapentenoyl Coenzyme A → H+ + NADH + Acetyl Coenzyme A + 5,8,11,14-Eicosatetraenoyl Coenzyme A  (mitochondrion)
   Genes: Hadha and Hadhb

273. Fatty Acid Beta Oxidation (C20:4->C18:4), Mitochondrial (FAOXC204C184m)
   H2O + CoA + NAD+ + FAD + 5,8,11,14-Eicosatetraenoyl Coenzyme A → H+ + NADH + Acetyl Coenzyme A + FADH2 + 3,6,9,12-Octadecatetraenoyl Coenzyme A  (mitochondrion)
   Genes: Acadvl and Hadha and Hadhb

274. Isomerization of (C18:4), Mitochondrial (FAOXC184m)
   3,6,9,12-Octadecatetraenoyl Coenzyme A → 2,6,9,12-Octadecatetraenoyl Coenzyme A  (mitochondrion)
   Genes: Eci1

275. Fatty Acid Beta Oxidation (C18:4->C16:3), Mitochondrial (FAOXC184C163m)
   H2O + CoA + NAD+ + 2,6,9,12-Octadecatetraenoyl Coenzyme A → H+ + NADH + Acetyl Coenzyme A + 4,7,10-Hexadecatrienoyl Coenzyme A  (mitochondrion)
   Genes: Hadha and Hadhb

276. Enoyl Coenzyme A Hydratase (HMR_3422)
   10 H2O + 10 CoA + 10 NAD+ + 5 FAD + (4Z,7Z,10Z,13Z,16Z)-Docosapentaenoyl Coenzyme A → 10 H+ + 10 NADH + 11 Acetyl Coenzyme A + 5 FADH2  (mitochondrion)
   Genes: Acaa1b or Hsd17b10 or Acadvl or Hadha or Acadl or Acadm or Echs1 or Hadhb or Hadh or Acaa2 or Acad9

277. Beta oxidation  fatty acid (FAOXC1811603m)
   5 H2O + 5 CoA + 5 NAD+ + 4 FAD + Octadecenoyl Coenzyme A (N-C18:1 Coenzyme A) → 5 H+ + 5 NADH + 5 Acetyl Coenzyme A + 4 FADH2 + Octanoyl Coenzyme A (N-C8:0 Coenzyme A)  (mitochondrion)
   Genes: Acadm or Acads

278. Long-Chain-Acyl Coenzyme A Dehydrogenase (r1472)
   FAD + Octadecenoyl Coenzyme A (N-C18:1 Coenzyme A) → FADH2 + Trans,Cis-Octadeca-2,9-Dienoyl Coenzyme A  (mitochondrion)
   Genes: Acadl

279. Long-Chain-Acyl Coenzyme A Dehydrogenase (r1474)
   H2O + Trans,Cis-Octadeca-2,9-Dienoyl Coenzyme A → (S)-3-Hydroxyoleyleoyl Coenzyme A  (mitochondrion)
   Genes: Hadha and Ehhadh and Echs1

280. Long-Chain-Acyl Coenzyme A Dehydrogenase (r1477)
   NAD+ + (S)-3-Hydroxyoleyleoyl Coenzyme A → H+ + NADH + 3-Oxooleoyl Coenzyme A  (mitochondrion)
   Genes: (Hsd17b10 and Ehhadh and Hsd17b4) or (Hadh and Ehhadh and Hsd17b4)

281. Long-Chain-Acyl Coenzyme A Dehydrogenase (r1481)
   CoA + 3-Oxooleoyl Coenzyme A → Acetyl Coenzyme A + Palmitoleyl Coenzyme A  (mitochondrion)
   Genes: (Acaa2 and Hadhb) or (Hadhb and Acaa1b)

282. Acetyl Coenzyme A C-Acyltransferase (HMR_3229)
   CoA + 3-Oxooleoyl Coenzyme A → Acetyl Coenzyme A + 7Z-Hexadecenoyl Coenzyme A  (mitochondrion)
   Genes: Hadha or Hadhb or Acaa2

283. Medium-Chain Acyl Coenzyme A Dehydrogenase (HMR_3230)
   FAD + 7Z-Hexadecenoyl Coenzyme A → FADH2 + Trans,Cis-Hexadeca-2,7-Dienoyl Coenzyme A  (mitochondrion)
   Genes: Acadvl or Acadl or Acadm or Acad9

284. Enoyl Coenzyme A Hydratase (HMR_3231)
   H2O + Trans,Cis-Hexadeca-2,7-Dienoyl Coenzyme A → (S)-3-Hydroxy-7-Hexadecenoyl Coenzyme A  (mitochondrion)
   Genes: Hadha or Echs1

285. 3-Hydroxyacyl Coenzyme A Dehydrogenase (HMR_3232)
   NAD+ + (S)-3-Hydroxy-7-Hexadecenoyl Coenzyme A → H+ + NADH + 3-Oxo-7-Hexadecenoyl Coenzyme A  (mitochondrion)
   Genes: Hsd17b10 or Hadha or Hadh

286. Acetyl Coenzyme A C-Acyltransferase (HMR_3233)
   CoA + 3-Oxo-7-Hexadecenoyl Coenzyme A → Acetyl Coenzyme A + 5Z-Tetradecenoyl Coenzyme A  (mitochondrion)
   Genes: Hadha or Hadhb or Acaa2

287. Medium-Chain Acyl Coenzyme A Dehydrogenase (HMR_3234)
   FAD + 5Z-Tetradecenoyl Coenzyme A → FADH2 + Trans,Cis-Myristo-2,5-Dienoyl Coenzyme A  (mitochondrion)
   Genes: Acadvl or Acadl or Acadm or Acad9

288. Enoyl Coenzyme A Hydratase (HMR_3235)
   H2O + Trans,Cis-Myristo-2,5-Dienoyl Coenzyme A → Cis-(3S)-Hydroxytetradec-5-Enoyl Coenzyme A  (mitochondrion)
   Genes: Hadha or Echs1

289. 3-Hydroxyacyl Coenzyme A Dehydrogenase (HMR_3236)
   NAD+ + Cis-(3S)-Hydroxytetradec-5-Enoyl Coenzyme A → H+ + NADH + 3-Oxomyrist-5-Enoyl Coenzyme A  (mitochondrion)
   Genes: Hsd17b10 or Hadha or Hadh

290. Acetyl Coenzyme A C-Acyltransferase (HMR_3237)
   CoA + 3-Oxomyrist-5-Enoyl Coenzyme A → Acetyl Coenzyme A + Cis-Dodec-3-Enoyl Coenzyme A  (mitochondrion)
   Genes: Hadha or Hadhb or Acaa2

291. Beta oxidation of long chain fatty acid (FAOXC180)
   H2O + CoA + NAD+ + FAD + Stearoyl Coenzyme A (N-C18:0 Coenzyme A) → H+ + NADH + Acetyl Coenzyme A + FADH2 + Palmitoyl Coenzyme A (N-C16:0 Coenzyme A)  (mitochondrion)
   Genes: Acadm or Acads

292. Fatty Acid Beta Oxidation (C18->C18Oh), Mitochondrial (FAOXC18C18OHm)
   H2O + FAD + Stearoyl Coenzyme A (N-C18:0 Coenzyme A) → FADH2 + (S)-3-Hydroxyoctadecanoyl Coenzyme A  (mitochondrion)
   Genes: Acadvl and Hadha

293. Transport of (S)-3-Hydroxyoctadecanoyl Coenzyme A from Mitochondria into the Cytosol (HOCDACBP)
   (S)-3-Hydroxyoctadecanoyl Coenzyme A [mitochondrion] ⇌ (S)-3-Hydroxyoctadecanoyl Coenzyme A [cytoplasm]
   Genes: Dbi

294. Production of 3-Hydroxyoctadecanoylcarnitine (C18OHc)
   L-Carnitine + (S)-3-Hydroxyoctadecanoyl Coenzyme A ⇌ CoA + 3-Hydroxyoctadecanoyl Carnitine  (cytoplasm)
   Genes: Cpt1a or Cpt1b or Cpt1c

295. Transport of 3-Hydroxyoctadecanoyl Carnitine into Extra Cellular Space (HOCTDECCRNe)
   3-Hydroxyoctadecanoyl Carnitine [cytoplasm] → 3-Hydroxyoctadecanoyl Carnitine [extracellular]

296. Medium-Chain Acyl Coenzyme A Dehydrogenase (HMR_3115)
   FAD + Stearoyl Coenzyme A (N-C18:0 Coenzyme A) → FADH2 + (2E)-Octadecenoyl Coenzyme A  (mitochondrion)
   Genes: Acadvl or Acadl or Acadm or Acad9

297. Medium-Chain Acyl Coenzyme A Dehydrogenase (HMR_3111)
   FAD + Arachidoyl Coenzyme A → FADH2 + (2E)-Eicosenoyl Coenzyme A  (mitochondrion)
   Genes: Acadvl or Acadl or Acadm or Acad9

298. Enoyl Coenzyme A Hydratase (HMR_3112)
   H2O + (2E)-Eicosenoyl Coenzyme A → 3-Hydroxyeicosanoyl Coenzyme A  (mitochondrion)
   Genes: Hadha or Echs1

299. 3-Hydroxyacyl Coenzyme A Dehydrogenase (HMR_3113)
   NAD+ + 3-Hydroxyeicosanoyl Coenzyme A → H+ + NADH + 3-Oxoeicosanoyl Coenzyme A  (mitochondrion)
   Genes: Hsd17b10 or Hadha or Hadh

300. Acetyl Coenzyme A C-Acyltransferase (HMR_3114)
   CoA + 3-Oxoeicosanoyl Coenzyme A → Acetyl Coenzyme A + Stearoyl Coenzyme A (N-C18:0 Coenzyme A)  (mitochondrion)
   Genes: Hadha or Hadhb or Acaa2

301. Enoyl Coenzyme A Hydratase (HMR_3421)
   10 H2O + 10 CoA + 10 NAD+ + 6 FAD + Adrenoyl Coenzyme A → 10 H+ + 10 NADH + 11 Acetyl Coenzyme A + 6 FADH2  (mitochondrion)
   Genes: Acaa1b or Hsd17b10 or Acadvl or Hadha or Acadl or Acadm or Echs1 or Hadhb or Hadh or Acaa2 or Acad9

302. Fatty Acid Beta Oxidation (C10->Ohc10), Mitochondrial (FAOXC10C10OHm)
   H2O + FAD + Decanoyl Coenzyme A (N-C10:0 Coenzyme A) → FADH2 + (S)-3-Hydroxydecanoyl Coenzyme A  (mitochondrion)
   Genes: Acadm and Echs1

303. Transport of (S)-3-Hydroxydecanoyl-CoA from mitochondria into the cytosol (HDCACBP)
   (S)-3-Hydroxydecanoyl Coenzyme A [mitochondrion] ⇌ (S)-3-Hydroxydecanoyl Coenzyme A [cytoplasm]
   Genes: Dbi

304. Production of 3-OHdecanoylcarnitinec (C10OHc)
   L-Carnitine + (S)-3-Hydroxydecanoyl Coenzyme A ⇌ CoA + 3-Hydroxydecanoylcarnitine  (cytoplasm)
   Genes: Cpt1a or Cpt1b or Cpt1c

305. Beta oxidation of long chain fatty acid (FAOXC10080m)
   H2O + CoA + NAD+ + FAD + Decanoyl Coenzyme A (N-C10:0 Coenzyme A) → H+ + NADH + Acetyl Coenzyme A + FADH2 + Octanoyl Coenzyme A (N-C8:0 Coenzyme A)  (mitochondrion)
   Genes: Acadm and Echs1 and Hadh and Acaa2

306. Acyl-CoA dehydrogenase (10:0) (ACOADH100_m)
   FAD + Decanoyl Coenzyme A (N-C10:0 Coenzyme A) → FADH2 + Trans-Dec-2-Enoyl Coenzyme A  (mitochondrion)
   Genes: Acadm or Acad9

307. Beta oxidation of long chain fatty acid (FAOXC226205m)
   H2O + CoA + NAD+ + Cervonyl Coenzyme A → H+ + NADH + Acetyl Coenzyme A + Eicosa-5,8,11,14,17-All-Cis-Pentaenoyl Coenzyme A  (mitochondrion)
   Genes: Acads or Acadm

308. Fatty Acid Beta Oxidation (C22:6->C22:7), Mitochondrial (FAOXC226C227m)
   FAD + Cervonyl Coenzyme A → FADH2 + 2,4,7,10,13,16,19-Docosaheptenoyl Coenzyme A  (mitochondrion)
   Genes: Acadvl

309. Fatty Acid Beta Oxidation (C22:7->C22:6), Mitochondrial (FAOXC227C226m)
   H+ + NADPH + 2,4,7,10,13,16,19-Docosaheptenoyl Coenzyme A → NADP+ + 3,7,10,13,16,19-Docosahexenoyl Coenzyme A  (mitochondrion)
   Genes: Decr1

310. Isomerization (C22:6), Mitochondrial (FAOXC226m)
   3,7,10,13,16,19-Docosahexenoyl Coenzyme A → 2,7,10,13,16,19-Docosahexenoyl Coenzyme A  (mitochondrion)
   Genes: Eci1

311. Fatty Acid Beta Oxidation (C22:6->C20:5), Mitochondrial (FAOXC226C205m)
   H2O + CoA + NAD+ + 2,7,10,13,16,19-Docosahexenoyl Coenzyme A → H+ + NADH + Acetyl Coenzyme A + 5,8,11,14,17-Eicosapentenoyl Coenzyme A  (mitochondrion)
   Genes: Acadvl and Hadha and Hadhb

312. Fatty Acid Beta Oxidation (C20:5->C18:5), Mitochondrial (FAOXC205C185m)
   H2O + CoA + NAD+ + FAD + 5,8,11,14,17-Eicosapentenoyl Coenzyme A → H+ + NADH + Acetyl Coenzyme A + FADH2 + 3,6,9,12,15-Octadecapentenoyl Coenzyme A  (mitochondrion)
   Genes: Acadvl and Hadha and Hadhb

313. Isomerization (C18:5), Mitochondrial (FAOXC185m)
   3,6,9,12,15-Octadecapentenoyl Coenzyme A → 2,6,9,12,15-Octadecapentenoyl Coenzyme A  (mitochondrion)
   Genes: Eci1

314. Fatty Acid Beta Oxidation (C18:5->C16:4), Mitochondrial (FAOXC185C164m)
   H2O + CoA + NAD+ + 2,6,9,12,15-Octadecapentenoyl Coenzyme A → H+ + NADH + Acetyl Coenzyme A + 4,7,10,13-Hexadecatetraenoyl Coenzyme A  (mitochondrion)
   Genes: Acadvl and Hadha and Hadhb

315. Hydrolysis of 5, 8, 11, 14, 17-Eicosapentenoylcoa to 5, 8, 11, 14, 17-Eicosapentenoic Acid (5EIPENCm)
   H2O + 5,8,11,14,17-Eicosapentenoyl Coenzyme A → H+ + CoA + 5,8,11,14,17-Eicosapentenoic Acid  (mitochondrion)
   Genes: Acot2 or Acot7 or Acot8 or Acot13

316. Carnitine O-acetyltransferase, endolasmic reticulum (CSNATer), EC 2.3.1.7
   Acetyl Coenzyme A + L-Carnitine ⇌ CoA + O-Acetylcarnitine  (endoplasmic_reticulum)
   Genes: Crat

317. 2,6 dimethylheptanoyl crn transport (DMHPTCRNt)
   2,6 Dimethylheptanoyl Carnitine [cytoplasm] ⇌ 2,6 Dimethylheptanoyl Carnitine [mitochondrion]

318. 4,8 dimethylnonanoyl crn transport (DMNONCRNt)
   4,8-Dimethylnonanoyl Carnitine [cytoplasm] ⇌ 4,8-Dimethylnonanoyl Carnitine [mitochondrion]

319. Fatty acid  CoA ligase  octadecanoate (FACOAL180), EC 6.2.1.3
   ATP + CoA + Octadecanoate (N-C18:0) → AMP + Diphosphate + Stearoyl Coenzyme A (N-C18:0 Coenzyme A)  (cytoplasm)
   Genes: Acsl3 or Acsl5 or Acsl1

320. Carnitine O-stearoyl transferase (C180CPT1)
   L-Carnitine + Stearoyl Coenzyme A (N-C18:0 Coenzyme A) ⇌ CoA + O-Octadecanoyl-R-Carnitine  (cytoplasm)
   Genes: Cpt1b or Cpt1c or Cpt1a

321. C180 transport into the mitochondria (C180CRNt)
   O-Octadecanoyl-R-Carnitine [cytoplasm] ⇌ O-Octadecanoyl-R-Carnitine [mitochondrion]
   Genes: Slc25a20

322. Fatty acid  CoA ligase  octadecenoate (FACOAL181)
   ATP + CoA + Octadecenoate (N-C18:1) → AMP + Diphosphate + Octadecenoyl Coenzyme A (N-C18:1 Coenzyme A)  (cytoplasm)
   Genes: Acsl1 or Acsl3 or Acsl4 or Acsbg2

323. Carnitine octadecenoyl transferase (C181CPT1)
   L-Carnitine + Octadecenoyl Coenzyme A (N-C18:1 Coenzyme A) ⇌ CoA + L-Oleoylcarnitine  (cytoplasm)
   Genes: Cpt1c or Cpt1b or Cpt1a

324. C181 transport into the mitochondria (C181CRNt)
   L-Oleoylcarnitine [cytoplasm] ⇌ L-Oleoylcarnitine [mitochondrion]
   Genes: Slc25a20

325. Carnitine O-Palmitoyltransferase (HMR_2657)
   L-Carnitine + 13Z-Octadecenoyl Coenzyme A ⇌ CoA + L-Oleoylcarnitine  (cytoplasm)
   Genes: Cpt1a or Cpt1c or Cpt1b

326. Fatty-acid--CoA ligase (FACOAL200)
   ATP + CoA + Arachidic Acid → AMP + Diphosphate + Arachidoyl Coenzyme A  (cytoplasm)
   Genes: Acsl1

327. Carnitine transferase (ARACHCPT1)
   L-Carnitine + Arachidoyl Coenzyme A ⇌ CoA + Eicosanoylcarnitine  (cytoplasm)
   Genes: Cpt1b or Cpt1a or Cpt1c

328. Transport into the mitochondria (carnitine) (ARACHCRNt)
   Eicosanoylcarnitine [cytoplasm] ⇌ Eicosanoylcarnitine [mitochondrion]
   Genes: Slc25a20

329. Fatty-acid--CoA ligase (FACOAL206), EC 6.2.1.24
   ATP + CoA + Phytanate → AMP + Diphosphate + Phytanoyl Coenzyme A  (cytoplasm)
   Genes: Slc27a2

330. Fatty-Acid- Coenzyme A Ligase (FACOAL240_1)
   ATP + CoA + Lignocerate → AMP + Diphosphate + Tetracosanoyl Coenzyme A  (cytoplasm)
   Genes: Acsl1

331. Fatty-acid--CoA ligase (FACOAL241)
   ATP + CoA + Nervonic Acid → AMP + Diphosphate + Cis-15-Tetracosenoyl Coenzyme A  (cytoplasm)
   Genes: Acsl1

332. Fatty-acid--CoA ligase (butanoate), mitochondrial (FACOAL40im), EC 6.2.1.2
   CoA + ATP + Butyrate → AMP + Diphosphate + Butanoyl Coenzyme A  (mitochondrion)
   Genes: Acsm1

333. Fatty-acid--CoA ligase (octanoate) (FACOAL80), EC 6.2.1.3
   ATP + CoA + Octanoate (N-C8:0) → AMP + Diphosphate + Octanoyl Coenzyme A (N-C8:0 Coenzyme A)  (cytoplasm)
   Genes: Acsl3

334. Production of octanoylcarnitine (C80CPT1)
   L-Carnitine + Octanoyl Coenzyme A (N-C8:0 Coenzyme A) ⇌ CoA + Octanoyl Carnitine  (cytoplasm)
   Genes: Cpt1a or Cpt1b or Cpt1c

335. Beta oxidation of long chain fatty acid (FAOXC2251836x)
   2 NAD+ + 2 CoA + 2 H2O + (4Z,7Z,10Z,13Z,16Z)-Docosapentaenoyl Coenzyme A → 2 H+ + 2 NADH + 2 Acetyl Coenzyme A + Gamma-Linolenoyl Coenzyme A  (peroxisome)
   Genes: (Hsd17b4 and Acaa1b and Acox1) or (Acox1 and Acaa1b and Ehhadh) or (Acox1 and Hsd17b4 and Acaa1b) or (Acaa1b and Acox1 and Ehhadh)

336. Carnitine O acetyltransferase  reverse direction  peroxisomal (CSNATp), EC 2.3.1.7
   Acetyl Coenzyme A + L-Carnitine ⇌ CoA + O-Acetylcarnitine  (peroxisome)
   Genes: Crat

337. Acetyl Coenzyme A C-Acyltransferase (RE1531X)
   CoA + 3-Oxolinoleoyl Coenzyme A ⇌ Acetyl Coenzyme A + Cis,Cis-Palmito-7,10-Dienoyl Coenzyme A  (peroxisome)
   Genes: Acaa1b

338. RE1517X
   FAD + Cis,Cis-Palmito-7,10-Dienoyl Coenzyme A ⇌ FADH2 + Trans,Cis,Cis-2,7,10-Hexadecatrienoyl Coenzyme A  (peroxisome)
   Genes: Acox1 or Acox3

339. Enoyl Coenzyme A Hydratase (RE1522X)
   H2O + Trans,Cis,Cis-2,7,10-Hexadecatrienoyl Coenzyme A ⇌ (3S)-3-Hydroxy-Cis,Cis-Palmito-7,10-Dienoyl Coenzyme A  (peroxisome)
   Genes: Ehhadh

340. 3-Hydroxyacyl Coenzyme A Dehydrogenase (RE1525X)
   NAD+ + (3S)-3-Hydroxy-Cis,Cis-Palmito-7,10-Dienoyl Coenzyme A ⇌ H+ + NADH + 3-Oxo-Cis,Cis-7,10-Hexadecadienoyl Coenzyme A  (peroxisome)
   Genes: Hsd17b4 or Ehhadh

341. Acetyl Coenzyme A C-Acyltransferase (RE1532X)
   CoA + 3-Oxo-Cis,Cis-7,10-Hexadecadienoyl Coenzyme A ⇌ Acetyl Coenzyme A + Cis,Cis-Myristo-5,8-Dienoyl Coenzyme A  (peroxisome)
   Genes: Acaa1b

342. RE1518X
   FAD + Cis,Cis-Myristo-5,8-Dienoyl Coenzyme A → FADH2 + Trans-2-Cis,Cis-5,8-Tetradecatrienoyl Coenzyme A  (peroxisome)
   Genes: Acox1 or Acox3

343. Enoyl Coenzyme A Hydratase (RE1521X)
   H2O + Trans-2-Cis,Cis-5,8-Tetradecatrienoyl Coenzyme A ⇌ 3(S)-Hydroxy-5Z,8Z-Tetradecadienoyl Coenzyme A  (peroxisome)
   Genes: Ehhadh